One subsystem of KBase model GCF_000196815.1, a genome-scale metabolic model of Nitrospira defluvii: 12 reactions and 7 genes.
The model file names no subsystems; reactions are grouped by the subsystem or pathway that their identifiers have in BiGG, VMH, KEGG or MetaCyc, so a group may be only a fragment of its pathway.

reaction | equation | compartment | EC | gene rule | PMID
dimethyallyl diphosphate:NADP+ oxidoreductase | NADPH + H+ + 1-Hydroxy-2-methyl-2-butenyl 4-diphosphate => H2O + NADP + DMAPP | cytosol | 1.17.1.2 | NIDE_RS03950 | -
Dimethylallyl-diphosphate:isopentenyl-diphosphate | Isopentenyldiphosphate + DMAPP => PPi + H+ + Geranyldiphosphate | cytosol | 2.5.1.1 | NIDE_RS03225 | -
Geranyl-diphosphate:isopentenyl-diphosphate geranyltrans-transferase | Isopentenyldiphosphate + Geranyldiphosphate => PPi + H+ + Farnesyldiphosphate | cytosol | 2.5.1.10 | NIDE_RS03225 | -
Undecaprenyl diphosphate synthase | 8 Isopentenyldiphosphate + Farnesyldiphosphate <=> 8 PPi + 8 H+ + Bactoprenyl diphosphate | cytosol | 2.5.1.31 | NIDE_RS06990 | -
(2E,6E)-farnesyl-diphosphate:isopentenyl-diphosphate farnesyltranstransferase (adding 3 isopentenyl units) | 3 Isopentenyldiphosphate + Farnesyldiphosphate => 3 PPi + 3 H+ + all-trans-Hexaprenyl diphosphate | cytosol | 2.5.1.83 | - | -
1-Deoxy-D-xylulose-5-phosphate isomeroreductase | NADP + 2-C-methyl-D-erythritol4-phosphate <=> NADPH + H+ + 1-deoxy-D-xylulose5-phosphate | cytosol | 1.1.1.267 | NIDE_RS06980 | -
1-hydroxy-2-methyl-2-(E)-butenyl 4-diphosphate reductase (dmpp) | NADH + H+ + 1-Hydroxy-2-methyl-2-butenyl 4-diphosphate => H2O + NAD + DMAPP | cytosol | 1.17.1.2 | NIDE_RS03950 | -
isopentenyl-diphosphate:NAD+ oxidoreductase | NADH + H+ + 1-Hydroxy-2-methyl-2-butenyl 4-diphosphate => H2O + NAD + Isopentenyldiphosphate | cytosol | 1.17.1.2 | NIDE_RS03950 | -
CTP: 2-C-Methyl-D-erythritol 4-phosphate cytidylyltransferase | CTP + 2-C-methyl-D-erythritol4-phosphate <=> PPi + 4--cytidine5-diphospho-2-C-methyl-D-erythritol | cytosol | 2.7.7.60 | NIDE_RS13620 | -
ATP:4-(Cytidine 5'-diphospho)-2-C-methyl-D-erythritol 2-phosphotransferase | ATP + 4--cytidine5-diphospho-2-C-methyl-D-erythritol <=> ADP + H+ + 2-phospho-4--cytidine5-diphospho-2-C-methyl-D-erythritol | cytosol | 2.7.1.148 | NIDE_RS03580 | -
2-Phospho-4-(cytidine 5'-diphospho)-2-C-methyl-D-erythritol CMP-lyase (cyclizing) | 2-phospho-4--cytidine5-diphospho-2-C-methyl-D-erythritol <=> CMP + 2-C-methyl-D-erythritol2-4-cyclodiphosphate | cytosol | 4.6.1.12 | NIDE_RS13615 | -
isopentenyl-diphosphate:NAD(P)+ oxidoreductase | NADPH + H+ + 1-Hydroxy-2-methyl-2-butenyl 4-diphosphate => H2O + NADP + Isopentenyldiphosphate | cytosol | 1.17.1.2 | NIDE_RS03950 | -

Genes: NIDE_RS03950, NIDE_RS06980, NIDE_RS13615, NIDE_RS03580, NIDE_RS13620, NIDE_RS03225, NIDE_RS06990

Subsystem: Terpenoid backbone biosynthesis